Atrazine degradation in Lactiplantibacillus plantarum
Subsystem of Lactobacillus plantarum strain DietG20.2.2_EE (Tjmoutinho/Lactobacillus), a genome-scale metabolic model of Lactiplantibacillus plantarum. It holds 4 reactions and 3 genes.
The model file names no subsystems; reactions are grouped by the subsystem or pathway that their identifiers have in BiGG, VMH, KEGG or MetaCyc, so a group may be only a fragment of its pathway.

1. rxn04779 (rxn04779_c), EC 3.5.4.-
   H2O + H+ + Cyromazine <-> NH3 + N-Cyclopropylammeline  (cytosol)
   Genes: 1590_._615_._peg_._1017

2. rxn04780 (rxn04780_c), EC 3.5.4.-
   H2O + H+ + N-Cyclopropylammeline <-> NH3 + N-Cyclopropylammelide  (cytosol)
   Genes: 1590_._615_._peg_._1017

3. rxn04781 (rxn04781_c), EC 3.5.4.-
   H2O + H+ + N-Cyclopropylammelide <-> Cyanuric acid + Cyclopropylamine  (cytosol)
   Genes: 1590_._615_._peg_._1017

4. biuret amidohydrolase (rxn03849_c), EC 3.5.1.84
   H2O + Biuret <-> NH3 + Allophanate  (cytosol)
   Genes: 1590_._615_._peg_._1752 or 1590_._615_._peg_._2039